superpathway of glucose and xylose degradation in an organism or community that the file does not name
Subsystem of output_orthofinder_from_sf301 (PaulineGHG/aucomana), a genome-scale metabolic model of an organism or community that the file does not name. It holds 7 reactions and 11 genes.

1. enolase (2PGADEHYDRAT-RXN)
   2-phospho-D-glycerate <=> H2O + phosphoenolpyruvate  (cytosol)
   Genes: c3344

2. pyruvate kinase I (PEPDEPHOS-RXN)
   H+ + phosphoenolpyruvate + ADP => ATP + pyruvate  (cytosol)
   Genes: (c2268) or (c2071)

3. fermentative D-lactate dehydrogenase (DLACTDEHYDROGNAD-RXN)
   (R)-lactate + NAD+ <=> pyruvate + NADH + H+  (cytosol)
   Genes: c1827

4. transketolase 2 isozyme (2TRANSKETO-RXN)
   D-erythrose 4-phosphate + D-xylulose 5-phosphate <=> β-D-fructofuranose 6-phosphate + D-glyceraldehyde 3-phosphate  (cytosol)
   Genes: (c3520) or (c2990 and c4759)

5. glyceraldehyde-3-phosphate dehydrogenase A (GAPOXNPHOSPHN-RXN)
   D-glyceraldehyde 3-phosphate + phosphate + NAD+ <=> H+ + 3-phospho-D-glyceroyl phosphate + NADH  (cytosol)
   Genes: (c2184) or (c1843)

6. phosphoglycerate kinase (PHOSGLYPHOS-RXN)
   3-phospho-D-glycerate + ATP <=> 3-phospho-D-glyceroyl phosphate + ADP  (cytosol)
   Genes: c3504

7. putative 2,3-bisphosphoglycerate-independent phosphoglycerate mutase (3PGAREARR-RXN)
   2-phospho-D-glycerate <=> 3-phospho-D-glycerate  (cytosol)
   Genes: c4438